Estrogen metabolism in Homo sapiens (part 6 of 8)
Subsystem of ecModel (SysBioChalmers/EnzymeConstrained_humanModels), a genome-scale metabolic model of Homo sapiens. It holds 1455 reactions and 67 genes.

936. (reversible) (No6) (HMR_2070_REVNo6)
   2.0276e-07 prot_P0CG30 [extracellular] + pmet_HMR_2070_REV [endoplasmic reticulum] -> 2-hydroxyestrone-1-S-glutathione [endoplasmic reticulum]
   Genes: GSTT2B

937. (reversible) (No7) (HMR_2070_REVNo7)
   2.0276e-07 prot_P09488 [extracellular] + pmet_HMR_2070_REV [endoplasmic reticulum] -> 2-hydroxyestrone-1-S-glutathione [endoplasmic reticulum]
   Genes: GSTM1

938. (reversible) (No8) (HMR_2070_REVNo8)
   2.0276e-07 prot_P46439 [extracellular] + pmet_HMR_2070_REV [endoplasmic reticulum] -> 2-hydroxyestrone-1-S-glutathione [endoplasmic reticulum]
   Genes: GSTM5

939. (reversible) (No9) (HMR_2070_REVNo9)
   2.0276e-07 prot_P21266 [extracellular] + pmet_HMR_2070_REV [endoplasmic reticulum] -> 2-hydroxyestrone-1-S-glutathione [endoplasmic reticulum]
   Genes: GSTM3

940. (reversible) (No10) (HMR_2070_REVNo10)
   2.0276e-07 prot_O14880 [extracellular] + pmet_HMR_2070_REV [endoplasmic reticulum] -> 2-hydroxyestrone-1-S-glutathione [endoplasmic reticulum]
   Genes: MGST3

941. (reversible) (No11) (HMR_2070_REVNo11)
   2.0276e-07 prot_P78417 [extracellular] + pmet_HMR_2070_REV [endoplasmic reticulum] -> 2-hydroxyestrone-1-S-glutathione [endoplasmic reticulum]
   Genes: GSTO1

942. (reversible) (No12) (HMR_2070_REVNo12)
   2.0276e-07 prot_O60760 [extracellular] + pmet_HMR_2070_REV [endoplasmic reticulum] -> 2-hydroxyestrone-1-S-glutathione [endoplasmic reticulum]
   Genes: HPGDS

943. (reversible) (No13) (HMR_2070_REVNo13)
   2.0276e-07 prot_Q03013 [extracellular] + pmet_HMR_2070_REV [endoplasmic reticulum] -> 2-hydroxyestrone-1-S-glutathione [endoplasmic reticulum]
   Genes: GSTM4

944. (reversible) (No14) (HMR_2070_REVNo14)
   2.0276e-07 prot_O15217 [extracellular] + pmet_HMR_2070_REV [endoplasmic reticulum] -> 2-hydroxyestrone-1-S-glutathione [endoplasmic reticulum]
   Genes: GSTA4

945. (reversible) (No15) (HMR_2070_REVNo15)
   2.0276e-07 prot_Q16772 [extracellular] + pmet_HMR_2070_REV [endoplasmic reticulum] -> 2-hydroxyestrone-1-S-glutathione [endoplasmic reticulum]
   Genes: GSTA3

946. (reversible) (No16) (HMR_2070_REVNo16)
   2.0276e-07 prot_Q7RTV2 [extracellular] + pmet_HMR_2070_REV [endoplasmic reticulum] -> 2-hydroxyestrone-1-S-glutathione [endoplasmic reticulum]
   Genes: GSTA5

947. (reversible) (No17) (HMR_2070_REVNo17)
   2.0276e-07 prot_Q9Y2Q3 [extracellular] + pmet_HMR_2070_REV [endoplasmic reticulum] -> 2-hydroxyestrone-1-S-glutathione [endoplasmic reticulum]
   Genes: GSTK1

948. (reversible) (No18) (HMR_2070_REVNo18)
   2.0276e-07 prot_P28161 [extracellular] + pmet_HMR_2070_REV [endoplasmic reticulum] -> 2-hydroxyestrone-1-S-glutathione [endoplasmic reticulum]
   Genes: GSTM2

949. (reversible) (No19) (HMR_2070_REVNo19)
   2.0276e-07 prot_P08263 [extracellular] + pmet_HMR_2070_REV [endoplasmic reticulum] -> 2-hydroxyestrone-1-S-glutathione [endoplasmic reticulum]
   Genes: GSTA1

950. (reversible) (No20) (HMR_2070_REVNo20)
   2.0276e-07 prot_P09210 [extracellular] + pmet_HMR_2070_REV [endoplasmic reticulum] -> 2-hydroxyestrone-1-S-glutathione [endoplasmic reticulum]
   Genes: GSTA2

951. (reversible) (arm) (arm_HMR_2074_REV)
   estrone-2,3-quinone + GSH -> pmet_HMR_2074_REV  (endoplasmic reticulum)
   Genes: MGST1 or GSTO2 or GSTP1 or MGST2 or GSTT2 or GSTZ1 or GSTT2B or GSTM1 or GSTM5 or GSTM3 or MGST3 or GSTO1 or HPGDS or GSTM4 or GSTA4 or GSTA3 or GSTA5 or GSTK1 or GSTM2 or GSTA1 or GSTA2

952. (reversible) (No1) (HMR_2074_REVNo1)
   2.0276e-07 prot_P10620 [extracellular] + pmet_HMR_2074_REV [endoplasmic reticulum] -> 2-hydroxyestrone-4-S-glutathione [endoplasmic reticulum]
   Genes: MGST1

953. (arm) (arm_HMR_2074)
   2-hydroxyestrone-4-S-glutathione -> pmet_HMR_2074  (endoplasmic reticulum)
   Genes: MGST1 or GSTO2 or GSTP1 or MGST2 or GSTT2 or GSTZ1 or GSTT2B or GSTM1 or GSTM5 or GSTM3 or MGST3 or GSTO1 or HPGDS or GSTM4 or GSTA4 or GSTA3 or GSTA5 or GSTK1 or GSTM2 or GSTA1 or GSTA2

954. (No1) (HMR_2074No1)
   2.8935e-08 prot_P10620 [extracellular] + pmet_HMR_2074 [endoplasmic reticulum] -> estrone-2,3-quinone [endoplasmic reticulum] + GSH [endoplasmic reticulum]
   Genes: MGST1

955. (arm) (arm_HMR_2097)
   17beta-estradiol-3,4-quinone + GSH -> pmet_HMR_2097  (endoplasmic reticulum)
   Genes: MGST1 or GSTO2 or GSTP1 or MGST2 or GSTT2 or GSTZ1 or GSTT2B or GSTM1 or GSTM5 or GSTM3 or MGST3 or GSTO1 or HPGDS or GSTM4 or GSTA4 or GSTA3 or GSTA5 or GSTK1 or GSTM2 or GSTA1 or GSTA2

956. (No1) (HMR_2097No1)
   2.0276e-07 prot_P10620 [extracellular] + pmet_HMR_2097 [endoplasmic reticulum] -> 4-hydroxy-17beta-estradiol-2-S-glutathione [endoplasmic reticulum]
   Genes: MGST1

957. (reversible) (arm) (arm_HMR_2097_REV)
   4-hydroxy-17beta-estradiol-2-S-glutathione -> pmet_HMR_2097_REV  (endoplasmic reticulum)
   Genes: MGST1 or GSTO2 or GSTP1 or MGST2 or GSTT2 or GSTZ1 or GSTT2B or GSTM1 or GSTM5 or GSTM3 or MGST3 or GSTO1 or HPGDS or GSTM4 or GSTA4 or GSTA3 or GSTA5 or GSTK1 or GSTM2 or GSTA1 or GSTA2

958. (reversible) (No1) (HMR_2097_REVNo1)
   2.8935e-08 prot_P10620 [extracellular] + pmet_HMR_2097_REV [endoplasmic reticulum] -> 17beta-estradiol-3,4-quinone [endoplasmic reticulum] + GSH [endoplasmic reticulum]
   Genes: MGST1

959. (arm) (arm_HMR_2108)
   17beta-estradiol-2,3-quinone + GSH -> pmet_HMR_2108  (endoplasmic reticulum)
   Genes: MGST1 or GSTO2 or GSTP1 or MGST2 or GSTT2 or GSTZ1 or GSTT2B or GSTM1 or GSTM5 or GSTM3 or MGST3 or GSTO1 or HPGDS or GSTM4 or GSTA4 or GSTA3 or GSTA5 or GSTK1 or GSTM2 or GSTA1 or GSTA2

960. (No1) (HMR_2108No1)
   2.0276e-07 prot_P10620 [extracellular] + pmet_HMR_2108 [endoplasmic reticulum] -> 2-hydroxy-17beta-estradiol-4-S-glutathione [endoplasmic reticulum]
   Genes: MGST1

961. (reversible) (arm) (arm_HMR_2108_REV)
   2-hydroxy-17beta-estradiol-4-S-glutathione -> pmet_HMR_2108_REV  (endoplasmic reticulum)
   Genes: MGST1 or GSTO2 or GSTP1 or MGST2 or GSTT2 or GSTZ1 or GSTT2B or GSTM1 or GSTM5 or GSTM3 or MGST3 or GSTO1 or HPGDS or GSTM4 or GSTA4 or GSTA3 or GSTA5 or GSTK1 or GSTM2 or GSTA1 or GSTA2

962. (reversible) (No1) (HMR_2108_REVNo1)
   2.8935e-08 prot_P10620 [extracellular] + pmet_HMR_2108_REV [endoplasmic reticulum] -> 17beta-estradiol-2,3-quinone [endoplasmic reticulum] + GSH [endoplasmic reticulum]
   Genes: MGST1

963. (arm) (arm_HMR_2112)
   17beta-estradiol-2,3-quinone + GSH -> pmet_HMR_2112  (endoplasmic reticulum)
   Genes: MGST1 or GSTO2 or GSTP1 or MGST2 or GSTT2 or GSTZ1 or GSTT2B or GSTM1 or GSTM5 or GSTM3 or MGST3 or GSTO1 or HPGDS or GSTM4 or GSTA4 or GSTA3 or GSTA5 or GSTK1 or GSTM2 or GSTA1 or GSTA2

964. (No1) (HMR_2112No1)
   2.0276e-07 prot_P10620 [extracellular] + pmet_HMR_2112 [endoplasmic reticulum] -> 2-hydroxy-17beta-estradiol-1-S-glutathione [endoplasmic reticulum]
   Genes: MGST1

965. (reversible) (arm) (arm_HMR_2112_REV)
   2-hydroxy-17beta-estradiol-1-S-glutathione -> pmet_HMR_2112_REV  (endoplasmic reticulum)
   Genes: MGST1 or GSTO2 or GSTP1 or MGST2 or GSTT2 or GSTZ1 or GSTT2B or GSTM1 or GSTM5 or GSTM3 or MGST3 or GSTO1 or HPGDS or GSTM4 or GSTA4 or GSTA3 or GSTA5 or GSTK1 or GSTM2 or GSTA1 or GSTA2

966. (reversible) (No1) (HMR_2112_REVNo1)
   2.8935e-08 prot_P10620 [extracellular] + pmet_HMR_2112_REV [endoplasmic reticulum] -> 17beta-estradiol-2,3-quinone [endoplasmic reticulum] + GSH [endoplasmic reticulum]
   Genes: MGST1

967. (reversible) (arm) (arm_HMR_2085_REV)
   estrone-3,4-quinone + GSH -> pmet_HMR_2085_REV  (endoplasmic reticulum)
   Genes: MGST1 or GSTO2 or GSTP1 or MGST2 or GSTT2 or GSTZ1 or GSTT2B or GSTM1 or GSTM5 or GSTM3 or MGST3 or GSTO1 or HPGDS or GSTM4 or GSTA4 or GSTA3 or GSTA5 or GSTK1 or GSTM2 or GSTA1 or GSTA2

968. (reversible) (No1) (HMR_2085_REVNo1)
   2.0276e-07 prot_P10620 [extracellular] + pmet_HMR_2085_REV [endoplasmic reticulum] -> 4-hydroxyestrone-2-S-glutathione [endoplasmic reticulum]
   Genes: MGST1

969. (arm) (arm_HMR_2085)
   4-hydroxyestrone-2-S-glutathione -> pmet_HMR_2085  (endoplasmic reticulum)
   Genes: MGST1 or GSTO2 or GSTP1 or MGST2 or GSTT2 or GSTZ1 or GSTT2B or GSTM1 or GSTM5 or GSTM3 or MGST3 or GSTO1 or HPGDS or GSTM4 or GSTA4 or GSTA3 or GSTA5 or GSTK1 or GSTM2 or GSTA1 or GSTA2

970. (No1) (HMR_2085No1)
   2.8935e-08 prot_P10620 [extracellular] + pmet_HMR_2085 [endoplasmic reticulum] -> estrone-3,4-quinone [endoplasmic reticulum] + GSH [endoplasmic reticulum]
   Genes: MGST1

971. (No2) (HMR_2085No2)
   2.8935e-08 prot_Q9H4Y5 [extracellular] + pmet_HMR_2085 [endoplasmic reticulum] -> estrone-3,4-quinone [endoplasmic reticulum] + GSH [endoplasmic reticulum]
   Genes: GSTO2

972. (No3) (HMR_2085No3)
   2.8935e-08 prot_P09211 [extracellular] + pmet_HMR_2085 [endoplasmic reticulum] -> estrone-3,4-quinone [endoplasmic reticulum] + GSH [endoplasmic reticulum]
   Genes: GSTP1

973. (No4) (HMR_2085No4)
   2.8935e-08 prot_Q99735 [extracellular] + pmet_HMR_2085 [endoplasmic reticulum] -> estrone-3,4-quinone [endoplasmic reticulum] + GSH [endoplasmic reticulum]
   Genes: MGST2

974. (No5) (HMR_2085No5)
   2.8935e-08 prot_O43708 [extracellular] + pmet_HMR_2085 [endoplasmic reticulum] -> estrone-3,4-quinone [endoplasmic reticulum] + GSH [endoplasmic reticulum]
   Genes: GSTZ1

975. (No6) (HMR_2085No6)
   2.8935e-08 prot_P0CG30 [extracellular] + pmet_HMR_2085 [endoplasmic reticulum] -> estrone-3,4-quinone [endoplasmic reticulum] + GSH [endoplasmic reticulum]
   Genes: GSTT2B

976. (No7) (HMR_2085No7)
   2.8935e-08 prot_P09488 [extracellular] + pmet_HMR_2085 [endoplasmic reticulum] -> estrone-3,4-quinone [endoplasmic reticulum] + GSH [endoplasmic reticulum]
   Genes: GSTM1

977. (No8) (HMR_2085No8)
   2.8935e-08 prot_P46439 [extracellular] + pmet_HMR_2085 [endoplasmic reticulum] -> estrone-3,4-quinone [endoplasmic reticulum] + GSH [endoplasmic reticulum]
   Genes: GSTM5

978. (No9) (HMR_2085No9)
   2.8935e-08 prot_P21266 [extracellular] + pmet_HMR_2085 [endoplasmic reticulum] -> estrone-3,4-quinone [endoplasmic reticulum] + GSH [endoplasmic reticulum]
   Genes: GSTM3

979. (No10) (HMR_2085No10)
   2.8935e-08 prot_O14880 [extracellular] + pmet_HMR_2085 [endoplasmic reticulum] -> estrone-3,4-quinone [endoplasmic reticulum] + GSH [endoplasmic reticulum]
   Genes: MGST3

980. (No11) (HMR_2085No11)
   2.8935e-08 prot_P78417 [extracellular] + pmet_HMR_2085 [endoplasmic reticulum] -> estrone-3,4-quinone [endoplasmic reticulum] + GSH [endoplasmic reticulum]
   Genes: GSTO1

981. (No12) (HMR_2085No12)
   2.8935e-08 prot_O60760 [extracellular] + pmet_HMR_2085 [endoplasmic reticulum] -> estrone-3,4-quinone [endoplasmic reticulum] + GSH [endoplasmic reticulum]
   Genes: HPGDS

982. (No13) (HMR_2085No13)
   2.8935e-08 prot_Q03013 [extracellular] + pmet_HMR_2085 [endoplasmic reticulum] -> estrone-3,4-quinone [endoplasmic reticulum] + GSH [endoplasmic reticulum]
   Genes: GSTM4

983. (No14) (HMR_2085No14)
   2.8935e-08 prot_O15217 [extracellular] + pmet_HMR_2085 [endoplasmic reticulum] -> estrone-3,4-quinone [endoplasmic reticulum] + GSH [endoplasmic reticulum]
   Genes: GSTA4

984. (No15) (HMR_2085No15)
   2.8935e-08 prot_Q16772 [extracellular] + pmet_HMR_2085 [endoplasmic reticulum] -> estrone-3,4-quinone [endoplasmic reticulum] + GSH [endoplasmic reticulum]
   Genes: GSTA3

985. (No16) (HMR_2085No16)
   2.8935e-08 prot_Q7RTV2 [extracellular] + pmet_HMR_2085 [endoplasmic reticulum] -> estrone-3,4-quinone [endoplasmic reticulum] + GSH [endoplasmic reticulum]
   Genes: GSTA5

986. (No17) (HMR_2085No17)
   2.8935e-08 prot_Q9Y2Q3 [extracellular] + pmet_HMR_2085 [endoplasmic reticulum] -> estrone-3,4-quinone [endoplasmic reticulum] + GSH [endoplasmic reticulum]
   Genes: GSTK1

987. (No18) (HMR_2085No18)
   2.8935e-08 prot_P28161 [extracellular] + pmet_HMR_2085 [endoplasmic reticulum] -> estrone-3,4-quinone [endoplasmic reticulum] + GSH [endoplasmic reticulum]
   Genes: GSTM2

988. (No19) (HMR_2085No19)
   2.8935e-08 prot_P08263 [extracellular] + pmet_HMR_2085 [endoplasmic reticulum] -> estrone-3,4-quinone [endoplasmic reticulum] + GSH [endoplasmic reticulum]
   Genes: GSTA1

989. (No20) (HMR_2085No20)
   2.8935e-08 prot_P09210 [extracellular] + pmet_HMR_2085 [endoplasmic reticulum] -> estrone-3,4-quinone [endoplasmic reticulum] + GSH [endoplasmic reticulum]
   Genes: GSTA2

990. (reversible) (No2) (HMR_2085_REVNo2)
   2.0276e-07 prot_Q9H4Y5 [extracellular] + pmet_HMR_2085_REV [endoplasmic reticulum] -> 4-hydroxyestrone-2-S-glutathione [endoplasmic reticulum]
   Genes: GSTO2

991. (reversible) (No3) (HMR_2085_REVNo3)
   2.0276e-07 prot_P09211 [extracellular] + pmet_HMR_2085_REV [endoplasmic reticulum] -> 4-hydroxyestrone-2-S-glutathione [endoplasmic reticulum]
   Genes: GSTP1

992. (reversible) (No4) (HMR_2085_REVNo4)
   2.0276e-07 prot_Q99735 [extracellular] + pmet_HMR_2085_REV [endoplasmic reticulum] -> 4-hydroxyestrone-2-S-glutathione [endoplasmic reticulum]
   Genes: MGST2

993. (reversible) (No5) (HMR_2085_REVNo5)
   2.0276e-07 prot_O43708 [extracellular] + pmet_HMR_2085_REV [endoplasmic reticulum] -> 4-hydroxyestrone-2-S-glutathione [endoplasmic reticulum]
   Genes: GSTZ1

994. (reversible) (No6) (HMR_2085_REVNo6)
   2.0276e-07 prot_P0CG30 [extracellular] + pmet_HMR_2085_REV [endoplasmic reticulum] -> 4-hydroxyestrone-2-S-glutathione [endoplasmic reticulum]
   Genes: GSTT2B

995. (reversible) (No7) (HMR_2085_REVNo7)
   2.0276e-07 prot_P09488 [extracellular] + pmet_HMR_2085_REV [endoplasmic reticulum] -> 4-hydroxyestrone-2-S-glutathione [endoplasmic reticulum]
   Genes: GSTM1

996. (reversible) (No8) (HMR_2085_REVNo8)
   2.0276e-07 prot_P46439 [extracellular] + pmet_HMR_2085_REV [endoplasmic reticulum] -> 4-hydroxyestrone-2-S-glutathione [endoplasmic reticulum]
   Genes: GSTM5

997. (reversible) (No9) (HMR_2085_REVNo9)
   2.0276e-07 prot_P21266 [extracellular] + pmet_HMR_2085_REV [endoplasmic reticulum] -> 4-hydroxyestrone-2-S-glutathione [endoplasmic reticulum]
   Genes: GSTM3

998. (reversible) (No10) (HMR_2085_REVNo10)
   2.0276e-07 prot_O14880 [extracellular] + pmet_HMR_2085_REV [endoplasmic reticulum] -> 4-hydroxyestrone-2-S-glutathione [endoplasmic reticulum]
   Genes: MGST3

999. (reversible) (No11) (HMR_2085_REVNo11)
   2.0276e-07 prot_P78417 [extracellular] + pmet_HMR_2085_REV [endoplasmic reticulum] -> 4-hydroxyestrone-2-S-glutathione [endoplasmic reticulum]
   Genes: GSTO1

1000. (reversible) (No12) (HMR_2085_REVNo12)
   2.0276e-07 prot_O60760 [extracellular] + pmet_HMR_2085_REV [endoplasmic reticulum] -> 4-hydroxyestrone-2-S-glutathione [endoplasmic reticulum]
   Genes: HPGDS

1001. (reversible) (No13) (HMR_2085_REVNo13)
   2.0276e-07 prot_Q03013 [extracellular] + pmet_HMR_2085_REV [endoplasmic reticulum] -> 4-hydroxyestrone-2-S-glutathione [endoplasmic reticulum]
   Genes: GSTM4

1002. (reversible) (No14) (HMR_2085_REVNo14)
   2.0276e-07 prot_O15217 [extracellular] + pmet_HMR_2085_REV [endoplasmic reticulum] -> 4-hydroxyestrone-2-S-glutathione [endoplasmic reticulum]
   Genes: GSTA4

1003. (reversible) (No15) (HMR_2085_REVNo15)
   2.0276e-07 prot_Q16772 [extracellular] + pmet_HMR_2085_REV [endoplasmic reticulum] -> 4-hydroxyestrone-2-S-glutathione [endoplasmic reticulum]
   Genes: GSTA3

1004. (reversible) (No16) (HMR_2085_REVNo16)
   2.0276e-07 prot_Q7RTV2 [extracellular] + pmet_HMR_2085_REV [endoplasmic reticulum] -> 4-hydroxyestrone-2-S-glutathione [endoplasmic reticulum]
   Genes: GSTA5

1005. (reversible) (No17) (HMR_2085_REVNo17)
   2.0276e-07 prot_Q9Y2Q3 [extracellular] + pmet_HMR_2085_REV [endoplasmic reticulum] -> 4-hydroxyestrone-2-S-glutathione [endoplasmic reticulum]
   Genes: GSTK1

1006. (reversible) (No18) (HMR_2085_REVNo18)
   2.0276e-07 prot_P28161 [extracellular] + pmet_HMR_2085_REV [endoplasmic reticulum] -> 4-hydroxyestrone-2-S-glutathione [endoplasmic reticulum]
   Genes: GSTM2

1007. (reversible) (No19) (HMR_2085_REVNo19)
   2.0276e-07 prot_P08263 [extracellular] + pmet_HMR_2085_REV [endoplasmic reticulum] -> 4-hydroxyestrone-2-S-glutathione [endoplasmic reticulum]
   Genes: GSTA1

1008. (reversible) (No20) (HMR_2085_REVNo20)
   2.0276e-07 prot_P09210 [extracellular] + pmet_HMR_2085_REV [endoplasmic reticulum] -> 4-hydroxyestrone-2-S-glutathione [endoplasmic reticulum]
   Genes: GSTA2

1009. (reversible) (No2) (HMR_2112_REVNo2)
   2.8935e-08 prot_Q9H4Y5 [extracellular] + pmet_HMR_2112_REV [endoplasmic reticulum] -> 17beta-estradiol-2,3-quinone [endoplasmic reticulum] + GSH [endoplasmic reticulum]
   Genes: GSTO2

1010. (reversible) (No3) (HMR_2112_REVNo3)
   2.8935e-08 prot_P09211 [extracellular] + pmet_HMR_2112_REV [endoplasmic reticulum] -> 17beta-estradiol-2,3-quinone [endoplasmic reticulum] + GSH [endoplasmic reticulum]
   Genes: GSTP1

1011. (reversible) (No4) (HMR_2112_REVNo4)
   2.8935e-08 prot_Q99735 [extracellular] + pmet_HMR_2112_REV [endoplasmic reticulum] -> 17beta-estradiol-2,3-quinone [endoplasmic reticulum] + GSH [endoplasmic reticulum]
   Genes: MGST2

1012. (reversible) (No5) (HMR_2112_REVNo5)
   2.8935e-08 prot_O43708 [extracellular] + pmet_HMR_2112_REV [endoplasmic reticulum] -> 17beta-estradiol-2,3-quinone [endoplasmic reticulum] + GSH [endoplasmic reticulum]
   Genes: GSTZ1

1013. (reversible) (No6) (HMR_2112_REVNo6)
   2.8935e-08 prot_P0CG30 [extracellular] + pmet_HMR_2112_REV [endoplasmic reticulum] -> 17beta-estradiol-2,3-quinone [endoplasmic reticulum] + GSH [endoplasmic reticulum]
   Genes: GSTT2B

1014. (reversible) (No7) (HMR_2112_REVNo7)
   2.8935e-08 prot_P09488 [extracellular] + pmet_HMR_2112_REV [endoplasmic reticulum] -> 17beta-estradiol-2,3-quinone [endoplasmic reticulum] + GSH [endoplasmic reticulum]
   Genes: GSTM1

1015. (reversible) (No8) (HMR_2112_REVNo8)
   2.8935e-08 prot_P46439 [extracellular] + pmet_HMR_2112_REV [endoplasmic reticulum] -> 17beta-estradiol-2,3-quinone [endoplasmic reticulum] + GSH [endoplasmic reticulum]
   Genes: GSTM5

1016. (reversible) (No9) (HMR_2112_REVNo9)
   2.8935e-08 prot_P21266 [extracellular] + pmet_HMR_2112_REV [endoplasmic reticulum] -> 17beta-estradiol-2,3-quinone [endoplasmic reticulum] + GSH [endoplasmic reticulum]
   Genes: GSTM3

1017. (reversible) (No10) (HMR_2112_REVNo10)
   2.8935e-08 prot_O14880 [extracellular] + pmet_HMR_2112_REV [endoplasmic reticulum] -> 17beta-estradiol-2,3-quinone [endoplasmic reticulum] + GSH [endoplasmic reticulum]
   Genes: MGST3

1018. (reversible) (No11) (HMR_2112_REVNo11)
   2.8935e-08 prot_P78417 [extracellular] + pmet_HMR_2112_REV [endoplasmic reticulum] -> 17beta-estradiol-2,3-quinone [endoplasmic reticulum] + GSH [endoplasmic reticulum]
   Genes: GSTO1

1019. (reversible) (No12) (HMR_2112_REVNo12)
   2.8935e-08 prot_O60760 [extracellular] + pmet_HMR_2112_REV [endoplasmic reticulum] -> 17beta-estradiol-2,3-quinone [endoplasmic reticulum] + GSH [endoplasmic reticulum]
   Genes: HPGDS

1020. (reversible) (No13) (HMR_2112_REVNo13)
   2.8935e-08 prot_Q03013 [extracellular] + pmet_HMR_2112_REV [endoplasmic reticulum] -> 17beta-estradiol-2,3-quinone [endoplasmic reticulum] + GSH [endoplasmic reticulum]
   Genes: GSTM4

1021. (reversible) (No14) (HMR_2112_REVNo14)
   2.8935e-08 prot_O15217 [extracellular] + pmet_HMR_2112_REV [endoplasmic reticulum] -> 17beta-estradiol-2,3-quinone [endoplasmic reticulum] + GSH [endoplasmic reticulum]
   Genes: GSTA4

1022. (reversible) (No15) (HMR_2112_REVNo15)
   2.8935e-08 prot_Q16772 [extracellular] + pmet_HMR_2112_REV [endoplasmic reticulum] -> 17beta-estradiol-2,3-quinone [endoplasmic reticulum] + GSH [endoplasmic reticulum]
   Genes: GSTA3

1023. (reversible) (No16) (HMR_2112_REVNo16)
   2.8935e-08 prot_Q7RTV2 [extracellular] + pmet_HMR_2112_REV [endoplasmic reticulum] -> 17beta-estradiol-2,3-quinone [endoplasmic reticulum] + GSH [endoplasmic reticulum]
   Genes: GSTA5

1024. (reversible) (No17) (HMR_2112_REVNo17)
   2.8935e-08 prot_Q9Y2Q3 [extracellular] + pmet_HMR_2112_REV [endoplasmic reticulum] -> 17beta-estradiol-2,3-quinone [endoplasmic reticulum] + GSH [endoplasmic reticulum]
   Genes: GSTK1

1025. (reversible) (No18) (HMR_2112_REVNo18)
   2.8935e-08 prot_P28161 [extracellular] + pmet_HMR_2112_REV [endoplasmic reticulum] -> 17beta-estradiol-2,3-quinone [endoplasmic reticulum] + GSH [endoplasmic reticulum]
   Genes: GSTM2

1026. (reversible) (No19) (HMR_2112_REVNo19)
   2.8935e-08 prot_P08263 [extracellular] + pmet_HMR_2112_REV [endoplasmic reticulum] -> 17beta-estradiol-2,3-quinone [endoplasmic reticulum] + GSH [endoplasmic reticulum]
   Genes: GSTA1

1027. (reversible) (No20) (HMR_2112_REVNo20)
   2.8935e-08 prot_P09210 [extracellular] + pmet_HMR_2112_REV [endoplasmic reticulum] -> 17beta-estradiol-2,3-quinone [endoplasmic reticulum] + GSH [endoplasmic reticulum]
   Genes: GSTA2

1028. (No2) (HMR_2112No2)
   2.0276e-07 prot_Q9H4Y5 [extracellular] + pmet_HMR_2112 [endoplasmic reticulum] -> 2-hydroxy-17beta-estradiol-1-S-glutathione [endoplasmic reticulum]
   Genes: GSTO2

1029. (No3) (HMR_2112No3)
   2.0276e-07 prot_P09211 [extracellular] + pmet_HMR_2112 [endoplasmic reticulum] -> 2-hydroxy-17beta-estradiol-1-S-glutathione [endoplasmic reticulum]
   Genes: GSTP1

1030. (No4) (HMR_2112No4)
   2.0276e-07 prot_Q99735 [extracellular] + pmet_HMR_2112 [endoplasmic reticulum] -> 2-hydroxy-17beta-estradiol-1-S-glutathione [endoplasmic reticulum]
   Genes: MGST2

1031. (No5) (HMR_2112No5)
   2.0276e-07 prot_O43708 [extracellular] + pmet_HMR_2112 [endoplasmic reticulum] -> 2-hydroxy-17beta-estradiol-1-S-glutathione [endoplasmic reticulum]
   Genes: GSTZ1

1032. (No6) (HMR_2112No6)
   2.0276e-07 prot_P0CG30 [extracellular] + pmet_HMR_2112 [endoplasmic reticulum] -> 2-hydroxy-17beta-estradiol-1-S-glutathione [endoplasmic reticulum]
   Genes: GSTT2B

1033. (No7) (HMR_2112No7)
   2.0276e-07 prot_P09488 [extracellular] + pmet_HMR_2112 [endoplasmic reticulum] -> 2-hydroxy-17beta-estradiol-1-S-glutathione [endoplasmic reticulum]
   Genes: GSTM1

1034. (No8) (HMR_2112No8)
   2.0276e-07 prot_P46439 [extracellular] + pmet_HMR_2112 [endoplasmic reticulum] -> 2-hydroxy-17beta-estradiol-1-S-glutathione [endoplasmic reticulum]
   Genes: GSTM5

1035. (No9) (HMR_2112No9)
   2.0276e-07 prot_P21266 [extracellular] + pmet_HMR_2112 [endoplasmic reticulum] -> 2-hydroxy-17beta-estradiol-1-S-glutathione [endoplasmic reticulum]
   Genes: GSTM3

1036. (No10) (HMR_2112No10)
   2.0276e-07 prot_O14880 [extracellular] + pmet_HMR_2112 [endoplasmic reticulum] -> 2-hydroxy-17beta-estradiol-1-S-glutathione [endoplasmic reticulum]
   Genes: MGST3

1037. (No11) (HMR_2112No11)
   2.0276e-07 prot_P78417 [extracellular] + pmet_HMR_2112 [endoplasmic reticulum] -> 2-hydroxy-17beta-estradiol-1-S-glutathione [endoplasmic reticulum]
   Genes: GSTO1

1038. (No12) (HMR_2112No12)
   2.0276e-07 prot_O60760 [extracellular] + pmet_HMR_2112 [endoplasmic reticulum] -> 2-hydroxy-17beta-estradiol-1-S-glutathione [endoplasmic reticulum]
   Genes: HPGDS

1039. (No13) (HMR_2112No13)
   2.0276e-07 prot_Q03013 [extracellular] + pmet_HMR_2112 [endoplasmic reticulum] -> 2-hydroxy-17beta-estradiol-1-S-glutathione [endoplasmic reticulum]
   Genes: GSTM4

1040. (No14) (HMR_2112No14)
   2.0276e-07 prot_O15217 [extracellular] + pmet_HMR_2112 [endoplasmic reticulum] -> 2-hydroxy-17beta-estradiol-1-S-glutathione [endoplasmic reticulum]
   Genes: GSTA4

1041. (No15) (HMR_2112No15)
   2.0276e-07 prot_Q16772 [extracellular] + pmet_HMR_2112 [endoplasmic reticulum] -> 2-hydroxy-17beta-estradiol-1-S-glutathione [endoplasmic reticulum]
   Genes: GSTA3

1042. (No16) (HMR_2112No16)
   2.0276e-07 prot_Q7RTV2 [extracellular] + pmet_HMR_2112 [endoplasmic reticulum] -> 2-hydroxy-17beta-estradiol-1-S-glutathione [endoplasmic reticulum]
   Genes: GSTA5

1043. (No17) (HMR_2112No17)
   2.0276e-07 prot_Q9Y2Q3 [extracellular] + pmet_HMR_2112 [endoplasmic reticulum] -> 2-hydroxy-17beta-estradiol-1-S-glutathione [endoplasmic reticulum]
   Genes: GSTK1

1044. (No18) (HMR_2112No18)
   2.0276e-07 prot_P28161 [extracellular] + pmet_HMR_2112 [endoplasmic reticulum] -> 2-hydroxy-17beta-estradiol-1-S-glutathione [endoplasmic reticulum]
   Genes: GSTM2

1045. (No19) (HMR_2112No19)
   2.0276e-07 prot_P08263 [extracellular] + pmet_HMR_2112 [endoplasmic reticulum] -> 2-hydroxy-17beta-estradiol-1-S-glutathione [endoplasmic reticulum]
   Genes: GSTA1

1046. (No20) (HMR_2112No20)
   2.0276e-07 prot_P09210 [extracellular] + pmet_HMR_2112 [endoplasmic reticulum] -> 2-hydroxy-17beta-estradiol-1-S-glutathione [endoplasmic reticulum]
   Genes: GSTA2

1047. (reversible) (No2) (HMR_2108_REVNo2)
   2.8935e-08 prot_Q9H4Y5 [extracellular] + pmet_HMR_2108_REV [endoplasmic reticulum] -> 17beta-estradiol-2,3-quinone [endoplasmic reticulum] + GSH [endoplasmic reticulum]
   Genes: GSTO2

1048. (reversible) (No3) (HMR_2108_REVNo3)
   2.8935e-08 prot_P09211 [extracellular] + pmet_HMR_2108_REV [endoplasmic reticulum] -> 17beta-estradiol-2,3-quinone [endoplasmic reticulum] + GSH [endoplasmic reticulum]
   Genes: GSTP1

1049. (reversible) (No4) (HMR_2108_REVNo4)
   2.8935e-08 prot_Q99735 [extracellular] + pmet_HMR_2108_REV [endoplasmic reticulum] -> 17beta-estradiol-2,3-quinone [endoplasmic reticulum] + GSH [endoplasmic reticulum]
   Genes: MGST2

1050. (reversible) (No5) (HMR_2108_REVNo5)
   2.8935e-08 prot_O43708 [extracellular] + pmet_HMR_2108_REV [endoplasmic reticulum] -> 17beta-estradiol-2,3-quinone [endoplasmic reticulum] + GSH [endoplasmic reticulum]
   Genes: GSTZ1

1051. (reversible) (No6) (HMR_2108_REVNo6)
   2.8935e-08 prot_P0CG30 [extracellular] + pmet_HMR_2108_REV [endoplasmic reticulum] -> 17beta-estradiol-2,3-quinone [endoplasmic reticulum] + GSH [endoplasmic reticulum]
   Genes: GSTT2B

1052. (reversible) (No7) (HMR_2108_REVNo7)
   2.8935e-08 prot_P09488 [extracellular] + pmet_HMR_2108_REV [endoplasmic reticulum] -> 17beta-estradiol-2,3-quinone [endoplasmic reticulum] + GSH [endoplasmic reticulum]
   Genes: GSTM1

1053. (reversible) (No8) (HMR_2108_REVNo8)
   2.8935e-08 prot_P46439 [extracellular] + pmet_HMR_2108_REV [endoplasmic reticulum] -> 17beta-estradiol-2,3-quinone [endoplasmic reticulum] + GSH [endoplasmic reticulum]
   Genes: GSTM5

1054. (reversible) (No9) (HMR_2108_REVNo9)
   2.8935e-08 prot_P21266 [extracellular] + pmet_HMR_2108_REV [endoplasmic reticulum] -> 17beta-estradiol-2,3-quinone [endoplasmic reticulum] + GSH [endoplasmic reticulum]
   Genes: GSTM3

1055. (reversible) (No10) (HMR_2108_REVNo10)
   2.8935e-08 prot_O14880 [extracellular] + pmet_HMR_2108_REV [endoplasmic reticulum] -> 17beta-estradiol-2,3-quinone [endoplasmic reticulum] + GSH [endoplasmic reticulum]
   Genes: MGST3

1056. (reversible) (No11) (HMR_2108_REVNo11)
   2.8935e-08 prot_P78417 [extracellular] + pmet_HMR_2108_REV [endoplasmic reticulum] -> 17beta-estradiol-2,3-quinone [endoplasmic reticulum] + GSH [endoplasmic reticulum]
   Genes: GSTO1

1057. (reversible) (No12) (HMR_2108_REVNo12)
   2.8935e-08 prot_O60760 [extracellular] + pmet_HMR_2108_REV [endoplasmic reticulum] -> 17beta-estradiol-2,3-quinone [endoplasmic reticulum] + GSH [endoplasmic reticulum]
   Genes: HPGDS

1058. (reversible) (No13) (HMR_2108_REVNo13)
   2.8935e-08 prot_Q03013 [extracellular] + pmet_HMR_2108_REV [endoplasmic reticulum] -> 17beta-estradiol-2,3-quinone [endoplasmic reticulum] + GSH [endoplasmic reticulum]
   Genes: GSTM4

1059. (reversible) (No14) (HMR_2108_REVNo14)
   2.8935e-08 prot_O15217 [extracellular] + pmet_HMR_2108_REV [endoplasmic reticulum] -> 17beta-estradiol-2,3-quinone [endoplasmic reticulum] + GSH [endoplasmic reticulum]
   Genes: GSTA4

1060. (reversible) (No15) (HMR_2108_REVNo15)
   2.8935e-08 prot_Q16772 [extracellular] + pmet_HMR_2108_REV [endoplasmic reticulum] -> 17beta-estradiol-2,3-quinone [endoplasmic reticulum] + GSH [endoplasmic reticulum]
   Genes: GSTA3

1061. (reversible) (No16) (HMR_2108_REVNo16)
   2.8935e-08 prot_Q7RTV2 [extracellular] + pmet_HMR_2108_REV [endoplasmic reticulum] -> 17beta-estradiol-2,3-quinone [endoplasmic reticulum] + GSH [endoplasmic reticulum]
   Genes: GSTA5

1062. (reversible) (No17) (HMR_2108_REVNo17)
   2.8935e-08 prot_Q9Y2Q3 [extracellular] + pmet_HMR_2108_REV [endoplasmic reticulum] -> 17beta-estradiol-2,3-quinone [endoplasmic reticulum] + GSH [endoplasmic reticulum]
   Genes: GSTK1

1063. (reversible) (No18) (HMR_2108_REVNo18)
   2.8935e-08 prot_P28161 [extracellular] + pmet_HMR_2108_REV [endoplasmic reticulum] -> 17beta-estradiol-2,3-quinone [endoplasmic reticulum] + GSH [endoplasmic reticulum]
   Genes: GSTM2

1064. (reversible) (No19) (HMR_2108_REVNo19)
   2.8935e-08 prot_P08263 [extracellular] + pmet_HMR_2108_REV [endoplasmic reticulum] -> 17beta-estradiol-2,3-quinone [endoplasmic reticulum] + GSH [endoplasmic reticulum]
   Genes: GSTA1

1065. (reversible) (No20) (HMR_2108_REVNo20)
   2.8935e-08 prot_P09210 [extracellular] + pmet_HMR_2108_REV [endoplasmic reticulum] -> 17beta-estradiol-2,3-quinone [endoplasmic reticulum] + GSH [endoplasmic reticulum]
   Genes: GSTA2

1066. (No2) (HMR_2108No2)
   2.0276e-07 prot_Q9H4Y5 [extracellular] + pmet_HMR_2108 [endoplasmic reticulum] -> 2-hydroxy-17beta-estradiol-4-S-glutathione [endoplasmic reticulum]
   Genes: GSTO2

1067. (No3) (HMR_2108No3)
   2.0276e-07 prot_P09211 [extracellular] + pmet_HMR_2108 [endoplasmic reticulum] -> 2-hydroxy-17beta-estradiol-4-S-glutathione [endoplasmic reticulum]
   Genes: GSTP1

1068. (No4) (HMR_2108No4)
   2.0276e-07 prot_Q99735 [extracellular] + pmet_HMR_2108 [endoplasmic reticulum] -> 2-hydroxy-17beta-estradiol-4-S-glutathione [endoplasmic reticulum]
   Genes: MGST2

1069. (No5) (HMR_2108No5)
   2.0276e-07 prot_O43708 [extracellular] + pmet_HMR_2108 [endoplasmic reticulum] -> 2-hydroxy-17beta-estradiol-4-S-glutathione [endoplasmic reticulum]
   Genes: GSTZ1

1070. (No6) (HMR_2108No6)
   2.0276e-07 prot_P0CG30 [extracellular] + pmet_HMR_2108 [endoplasmic reticulum] -> 2-hydroxy-17beta-estradiol-4-S-glutathione [endoplasmic reticulum]
   Genes: GSTT2B

1071. (No7) (HMR_2108No7)
   2.0276e-07 prot_P09488 [extracellular] + pmet_HMR_2108 [endoplasmic reticulum] -> 2-hydroxy-17beta-estradiol-4-S-glutathione [endoplasmic reticulum]
   Genes: GSTM1

1072. (No8) (HMR_2108No8)
   2.0276e-07 prot_P46439 [extracellular] + pmet_HMR_2108 [endoplasmic reticulum] -> 2-hydroxy-17beta-estradiol-4-S-glutathione [endoplasmic reticulum]
   Genes: GSTM5

1073. (No9) (HMR_2108No9)
   2.0276e-07 prot_P21266 [extracellular] + pmet_HMR_2108 [endoplasmic reticulum] -> 2-hydroxy-17beta-estradiol-4-S-glutathione [endoplasmic reticulum]
   Genes: GSTM3

1074. (No10) (HMR_2108No10)
   2.0276e-07 prot_O14880 [extracellular] + pmet_HMR_2108 [endoplasmic reticulum] -> 2-hydroxy-17beta-estradiol-4-S-glutathione [endoplasmic reticulum]
   Genes: MGST3

1075. (No11) (HMR_2108No11)
   2.0276e-07 prot_P78417 [extracellular] + pmet_HMR_2108 [endoplasmic reticulum] -> 2-hydroxy-17beta-estradiol-4-S-glutathione [endoplasmic reticulum]
   Genes: GSTO1

1076. (No12) (HMR_2108No12)
   2.0276e-07 prot_O60760 [extracellular] + pmet_HMR_2108 [endoplasmic reticulum] -> 2-hydroxy-17beta-estradiol-4-S-glutathione [endoplasmic reticulum]
   Genes: HPGDS

1077. (No13) (HMR_2108No13)
   2.0276e-07 prot_Q03013 [extracellular] + pmet_HMR_2108 [endoplasmic reticulum] -> 2-hydroxy-17beta-estradiol-4-S-glutathione [endoplasmic reticulum]
   Genes: GSTM4

1078. (No14) (HMR_2108No14)
   2.0276e-07 prot_O15217 [extracellular] + pmet_HMR_2108 [endoplasmic reticulum] -> 2-hydroxy-17beta-estradiol-4-S-glutathione [endoplasmic reticulum]
   Genes: GSTA4

1079. (No15) (HMR_2108No15)
   2.0276e-07 prot_Q16772 [extracellular] + pmet_HMR_2108 [endoplasmic reticulum] -> 2-hydroxy-17beta-estradiol-4-S-glutathione [endoplasmic reticulum]
   Genes: GSTA3

1080. (No16) (HMR_2108No16)
   2.0276e-07 prot_Q7RTV2 [extracellular] + pmet_HMR_2108 [endoplasmic reticulum] -> 2-hydroxy-17beta-estradiol-4-S-glutathione [endoplasmic reticulum]
   Genes: GSTA5

1081. (No17) (HMR_2108No17)
   2.0276e-07 prot_Q9Y2Q3 [extracellular] + pmet_HMR_2108 [endoplasmic reticulum] -> 2-hydroxy-17beta-estradiol-4-S-glutathione [endoplasmic reticulum]
   Genes: GSTK1

1082. (No18) (HMR_2108No18)
   2.0276e-07 prot_P28161 [extracellular] + pmet_HMR_2108 [endoplasmic reticulum] -> 2-hydroxy-17beta-estradiol-4-S-glutathione [endoplasmic reticulum]
   Genes: GSTM2

1083. (No19) (HMR_2108No19)
   2.0276e-07 prot_P08263 [extracellular] + pmet_HMR_2108 [endoplasmic reticulum] -> 2-hydroxy-17beta-estradiol-4-S-glutathione [endoplasmic reticulum]
   Genes: GSTA1

1084. (No20) (HMR_2108No20)
   2.0276e-07 prot_P09210 [extracellular] + pmet_HMR_2108 [endoplasmic reticulum] -> 2-hydroxy-17beta-estradiol-4-S-glutathione [endoplasmic reticulum]
   Genes: GSTA2

1085. (reversible) (No2) (HMR_2097_REVNo2)
   2.8935e-08 prot_Q9H4Y5 [extracellular] + pmet_HMR_2097_REV [endoplasmic reticulum] -> 17beta-estradiol-3,4-quinone [endoplasmic reticulum] + GSH [endoplasmic reticulum]
   Genes: GSTO2

1086. (reversible) (No3) (HMR_2097_REVNo3)
   2.8935e-08 prot_P09211 [extracellular] + pmet_HMR_2097_REV [endoplasmic reticulum] -> 17beta-estradiol-3,4-quinone [endoplasmic reticulum] + GSH [endoplasmic reticulum]
   Genes: GSTP1

1087. (reversible) (No4) (HMR_2097_REVNo4)
   2.8935e-08 prot_Q99735 [extracellular] + pmet_HMR_2097_REV [endoplasmic reticulum] -> 17beta-estradiol-3,4-quinone [endoplasmic reticulum] + GSH [endoplasmic reticulum]
   Genes: MGST2

1088. (reversible) (No5) (HMR_2097_REVNo5)
   2.8935e-08 prot_O43708 [extracellular] + pmet_HMR_2097_REV [endoplasmic reticulum] -> 17beta-estradiol-3,4-quinone [endoplasmic reticulum] + GSH [endoplasmic reticulum]
   Genes: GSTZ1

1089. (reversible) (No6) (HMR_2097_REVNo6)
   2.8935e-08 prot_P0CG30 [extracellular] + pmet_HMR_2097_REV [endoplasmic reticulum] -> 17beta-estradiol-3,4-quinone [endoplasmic reticulum] + GSH [endoplasmic reticulum]
   Genes: GSTT2B

1090. (reversible) (No7) (HMR_2097_REVNo7)
   2.8935e-08 prot_P09488 [extracellular] + pmet_HMR_2097_REV [endoplasmic reticulum] -> 17beta-estradiol-3,4-quinone [endoplasmic reticulum] + GSH [endoplasmic reticulum]
   Genes: GSTM1

1091. (reversible) (No8) (HMR_2097_REVNo8)
   2.8935e-08 prot_P46439 [extracellular] + pmet_HMR_2097_REV [endoplasmic reticulum] -> 17beta-estradiol-3,4-quinone [endoplasmic reticulum] + GSH [endoplasmic reticulum]
   Genes: GSTM5

1092. (reversible) (No9) (HMR_2097_REVNo9)
   2.8935e-08 prot_P21266 [extracellular] + pmet_HMR_2097_REV [endoplasmic reticulum] -> 17beta-estradiol-3,4-quinone [endoplasmic reticulum] + GSH [endoplasmic reticulum]
   Genes: GSTM3

1093. (reversible) (No10) (HMR_2097_REVNo10)
   2.8935e-08 prot_O14880 [extracellular] + pmet_HMR_2097_REV [endoplasmic reticulum] -> 17beta-estradiol-3,4-quinone [endoplasmic reticulum] + GSH [endoplasmic reticulum]
   Genes: MGST3

1094. (reversible) (No11) (HMR_2097_REVNo11)
   2.8935e-08 prot_P78417 [extracellular] + pmet_HMR_2097_REV [endoplasmic reticulum] -> 17beta-estradiol-3,4-quinone [endoplasmic reticulum] + GSH [endoplasmic reticulum]
   Genes: GSTO1

1095. (reversible) (No12) (HMR_2097_REVNo12)
   2.8935e-08 prot_O60760 [extracellular] + pmet_HMR_2097_REV [endoplasmic reticulum] -> 17beta-estradiol-3,4-quinone [endoplasmic reticulum] + GSH [endoplasmic reticulum]
   Genes: HPGDS